cleanWorkspace (franciscozorrilla/Chalmers-iGEM2018): Thiamine metabolism
Organism: an organism or community that the file does not name
6 reactions and 6 genes.

1. HMR_4204, EC 2.7.6.2
   ATP + thiamin => AMP + thiamin-PP  (system)
   Genes: TPK1

2. HMR_4206, EC 2.7.6.2
   ATP + thiamin-PP => ADP + thiamin-PPP  (system)
   Genes: TPK1

3. HMR_4207, EC 3.6.1.28
   H2O + thiamin-PPP => phosphate + thiamin-PP  (system)
   Genes: THTPA

4. HMR_4208, EC 3.6.1.15
   H2O + thiamin-PP => phosphate + thiamin-P  (system)
   Genes: NTPCR

5. HMR_8748
   H2O + thiamin-P => phosphate + thiamin  (system)

6. HMR_8746, EC 1.2.4.1
   pyruvate + thiamin-PP => 2-(alpha-hydroxyethyl)thiamine-diphosphate + CO2  (system)
   Genes: PDHA1 or PDHA2 or PDHB